SRR9222047.asm1 (Gibbons-Lab/2021_microbiome_course_data): Amino acids and related molecules
Organism: an organism or community that the file does not name
19 reactions and 15 genes.
The model file names no subsystems; reactions are grouped by the subsystem or pathway that their identifiers have in BiGG, VMH, KEGG or MetaCyc, so a group may be only a fragment of its pathway.

1. Tetrahydrodipicolinate acetyltransferase, EC 2.3.1.-, 2.3.1.89
   Acetyl-CoA + H2O + 2,3,4,5-Tetrahydrodipicolinate ⇌ N Acetyl L 2 amino 6 oxopimelate + CoA  (cytosol)
   Genes: k141_25_34

2. Acetyl L L diaminopimelate aminotransferase
   N Acetyl L 2 amino 6 oxopimelate + L-Glutamate → N6 Acetyl LL 2 6 diaminopimelate + 2-Oxoglutarate  (cytosol)
   Genes: k141_14_5

3. N6 acetyl LL 2 6 diaminoheptanedioate amidohydrolase
   N6 Acetyl LL 2 6 diaminopimelate + H2O ⇌ LL-2,6-Diaminoheptanedioate + Acetate  (cytosol)
   Genes: k141_25_33

4. Histidinol phosphate transaminase, EC 2.6.1.9
   L-Glutamate + 3-(Imidazol-4-yl)-2-oxopropyl phosphate ⇌ 2-Oxoglutarate + L-Histidinol phosphate  (cytosol)
   Genes: k141_35_444 or k141_35_449

5. Dihydroxy acid dehydratase  2 3 dihydroxy 3 methylpentanoate
   (R)-2,3-Dihydroxy-3-methylpentanoate → R 2 Oxo 3 methylpentanoate + H2O  (cytosol)
   Genes: k141_25_71

6. Isoleucine dehydrogenase, EC 1.4.1.20, 1.4.1.9
   H2O + L-Isoleucine + NAD+ ⇌ R 2 Oxo 3 methylpentanoate + H+ + NADH + Ammonium  (cytosol)

7. 3 hydroxyisobutyrate dehydrogenase
   3-Hydroxy-2-methylpropanoate + NAD+ → 2-Methyl-3-oxopropanoate + H+ + NADH  (cytosol)

8. Imidazole glycerol 3 phosphate synthase, EC 2.4.2.-, 4.1.3.-
   L-Glutamine + 5-[(5-phospho-1-deoxyribulos-1-ylamino)methylideneamino]-1-(5-phosphoribosyl)imidazole-4-carboxamide → 5-Amino-1-(5-Phospho-D-ribosyl)imidazole-4-carboxamide + D-erythro-1-(Imidazol-4-yl)glycerol 3-phosphate + L-Glutamate + H+  (cytosol)
   Genes: k141_35_451 or (k141_35_449 and k141_35_451)

9. Imidazoleglycerol phosphate dehydratase, EC 4.2.1.19
   D-erythro-1-(Imidazol-4-yl)glycerol 3-phosphate → H2O + 3-(Imidazol-4-yl)-2-oxopropyl phosphate  (cytosol)
   Genes: k141_35_448

10. Ornithine transacetylase, EC 2.3.1.35
   N2-Acetyl-L-ornithine + L-Glutamate ⇌ N-Acetyl-L-glutamate + L Ornithine  (cytosol)
   Genes: k141_35_96

11. Ornithine carbamoyltransferase, EC 2.1.3.3
   Carbamoyl phosphate + L Ornithine ⇌ L-Citrulline + H+ + Phosphate  (cytosol)
   Genes: k141_35_231

12. Phosphoribosyl AMP cyclohydrolase, EC 3.5.4.19
   H2O + 1-(5-Phosphoribosyl)-AMP → 1-(5-Phosphoribosyl)-5-[(5-phosphoribosylamino)methylideneamino]imidazole-4-carboxamide  (cytosol)
   Genes: k141_35_452

13. O succinylhomoserine lyase  methanethiol, EC 4.2.99.9
   Methanethiol + O-Succinyl-L-homoserine → H+ + L-Methionine + Succinate  (cytosol)
   Genes: k141_49_19

14. L methionine R oxide  H2O2
   Hydrogen peroxide + L-Methionine → H2O + L methionine R oxide  (cytosol)
   Genes: k141_0_32

15. L methionine R oxide reductase  trdrd
   L methionine R oxide + Reduced thioredoxin → H2O + L-Methionine + Oxidized thioredoxin  (cytosol)
   Genes: k141_0_32

16. L methionine S oxide reductase  H2O2
   Hydrogen peroxide + L-Methionine → H2O + L Methionine S oxide  (cytosol)
   Genes: k141_29_31

17. L methionine S oxide reductase  trdrd, EC 1.8.4.13, 1.8.4.14
   L Methionine S oxide + Reduced thioredoxin → H2O + L-Methionine + Oxidized thioredoxin  (cytosol)
   Genes: k141_0_32 or k141_29_31

18. Tryptophanase  L cysteine, EC 4.4.1.1, 4.4.1.28, 4.4.1.8
   L-Cysteine + H2O → Hydrogen sulfide + Ammonium + Pyruvate  (cytosol)
   Genes: k141_49_19

19. 2 keto 4 methylthiobutyrate transamination
   2-keto-4-methylthiobutyrate + L-Aspartate → L-Methionine + Oxaloacetate  (cytosol)
   Genes: k141_35_94